Cholesterol metabolism in Lactobacillus johnsonii NCC 533
Subsystem of AGORA2 Lactobacillus johnsonii NCC 533, a genome-scale metabolic model of Lactobacillus johnsonii NCC 533, version 2.01. It holds 5 reactions and 3 genes.
Reactions are grouped by the subsystem they have in other AGORA2 strains.

reaction | equation | compartment | EC | gene rule | PMID
DMATT: Dimethylallyltranstransferase | Dimethylallyl diphosphate + Isopentenyl diphosphate -> Geranyl diphosphate + Diphosphate | cytoplasm | 2.5.1.1 | 257314.11.peg.1380 and 257314.11.peg.1380 and 257314.11.peg.1380 and 257314.11.peg.1380 | -
GRTT: Geranyltranstransferase | Geranyl diphosphate + Isopentenyl diphosphate -> Farnesyl diphosphate + Diphosphate | cytoplasm | 2.5.1.10 | 257314.11.peg.1380 and 257314.11.peg.1380 and 257314.11.peg.1380 and 257314.11.peg.1380 | -
FRTT: Farnesyltranstransferase | Farnesyl diphosphate + Isopentenyl diphosphate -> 2-trans,6-trans,10-trans-geranylgeranyl diphosphate(3-) + Diphosphate | cytoplasm | 2.5.1.29 | 257314.11.peg.1380 or 257314.11.peg.433 or 257314.11.peg.1380 | -
FT: Farnesyltranstransferase (Trans, Trans, Cis-Geranylgeranyl Diphosphate-Generating) | Farnesyl diphosphate + Isopentenyl diphosphate -> Diphosphate + trans,trans,cis-Geranylgeranyl diphosphate | cytoplasm | 2.5.1.- | 257314.11.peg.1328 | -
r0488: (R)-Mevalonate:NADP+ Oxidoreductase (Coa Acylating) | CoA + (R)-mevalonate + 2 NADP+ <-> 2 H+ + Hydroxymethylglutaryl-CoA + 2 NADPH | cytoplasm | 1.1.1.34 | - | -